Cardiolipin Biosynthesis CL(i-13:0/i-13:0/i-16:0/i-17:0) (SMP0057397, PW058318)

Organism: Homo sapiens
Category: Disease

Reactions:
1. NADH + Dihydroxyacetone phosphate + Hydrogen Ion => NAD + Glycerol 3-phosphate; enzyme: Glycerol-3-phosphate dehydrogenase [NAD(+)], cytoplasmic (GPD1)
2. Isotridecanoyl-CoA + Glycerol 3-phosphate => Coenzyme A + LPA(i-13:0/0:0); enzyme: Glycerol-3-phosphate acyltransferase 1, mitochondrial (GPAM)
3. LPA(i-13:0/0:0) + Isotridecanoyl-CoA => Coenzyme A + PA(i-13:0/i-13:0); enzyme: 1-acyl-sn-glycerol-3-phosphate acyltransferase epsilon (AGPAT5)
4. Cytidine triphosphate + PA(i-13:0/i-13:0) => CDP-DG(i-13:0/i-13:0) + Pyrophosphate; enzyme: Phosphatidate cytidylyltransferase 2 (CDS2); EC 2.7.7.41
5. CDP-DG(i-13:0/i-13:0) + Glycerol 3-phosphate => Cytidine monophosphate + PGP(i-13:0/i-13:0); enzyme: CDP-diacylglycerol--glycerol-3-phosphate 3-phosphatidyltransferase, mitochondrial (PGS1); EC 2.7.8.5
6. Water + PGP(i-13:0/i-13:0) => Phosphate + PG(i-13:0/i-13:0); enzyme: Phosphatidylglycerophosphatase and protein-tyrosine phosphatase 1 (PTPMT1)
7. CDP-DG(i-16:0/i-17:0) + PG(i-13:0/i-13:0) => Cytidine monophosphate + CL(i-13:0/i-13:0/i-16:0/i-17:0); enzyme: Cardiolipin synthase (CRLS1)

Linked pathways:
Glycolysis via Dihydroxyacetone phosphate

Proteins:
Phosphatidate cytidylyltransferase 2 (CDS2, O95674); Cardiolipin synthase (CRLS1, Q9UJA2); CDP-diacylglycerol--glycerol-3-phosphate 3-phosphatidyltransferase, mitochondrial (PGS1, Q32NB8); Glycerol-3-phosphate acyltransferase 1, mitochondrial (GPAM, Q9HCL2); Glycerol-3-phosphate dehydrogenase [NAD(+)], cytoplasmic (GPD1, P21695); Phosphatidylglycerophosphatase and protein-tyrosine phosphatase 1 (PTPMT1, Q8WUK0); 1-acyl-sn-glycerol-3-phosphate acyltransferase epsilon (AGPAT5, Q9NUQ2)

Metabolites:
CDP-DG(i-13:0/i-13:0); CDP-DG(i-16:0/i-17:0); CL(i-13:0/i-13:0/i-16:0/i-17:0); Coenzyme A; Cytidine monophosphate; Cytidine triphosphate; Dihydroxyacetone phosphate; Glycerol 3-phosphate; Hydrogen Ion; Isotridecanoyl-CoA; LPA(i-13:0/0:0); NAD; NADH; PA(i-13:0/i-13:0); PG(i-13:0/i-13:0); PGP(i-13:0/i-13:0); Phosphate; Pyrophosphate; Water

Summary:
Cardiolipin (CL) is an important component of the inner mitochondrial membrane where it constitutes about 20% of the total lipid composition. It is essential for the optimal function of numerous enzymes that are involved in mitochondrial energy metabolism. (Wikipedia) Cardiolipin biosynthesis occurs mainly in the mitochondria, but there also exists an alternative synthesis route for CDP-diacylglycerol that takes place in the endoplasmic reticulum. This second route may supplement this pathway. All membrane-localized enzymes are coloured dark green in the image. First, dihydroxyacetone phosphate (or glycerone phosphate) from glycolysis is used by the cytosolic enzyme glycerol-3-phosphate dehydrogenase [NAD(+)] to synthesize sn-glycerol 3-phosphate. Second, the mitochondrial outer membrane enzyme glycerol-3-phosphate acyltransferase esterifies an acyl-group to the sn-1 position of sn-glycerol 3-phosphate to form 1-acyl-sn-glycerol 3-phosphate (lysophosphatidic acid or LPA). Third, the enzyme 1-acyl-sn-glycerol-3-phosphate acyltransferase converts LPA into phosphatidic acid (PA or 1,2-diacyl-sn-glycerol 3-phosphate) by esterifying an acyl-group to the sn-2 position of the glycerol backbone. PA is then transferred to the inner mitochondrial membrane to continue cardiolipin synthesis. Fourth, magnesium-dependent phosphatidate cytidylyltransferase catalyzes the conversion of PA into CDP-diacylglycerol. Fifth, CDP-diacylglycerol--glycerol-3-phosphate 3-phosphatidyltransferase synthesizes phosphatidylglycerophosphate (PGP). Sixth, phosphatidylglycerophosphatase and protein-tyrosine phosphatase dephosphorylates PGP to form phosphatidylglycerol (PG). Last, cardiolipin synthase catalyzes the synthesis of cardiolipin by transferring a phosphatidyl group from a second CDP-diacylglycerol to PG. It requires a divalent metal cation cofactor. Newly synthesized cardiolipins undergo remodeling, a process carried out by the enzyme tafazzin. A mutated tafazzin gene disrupts this post-synthetic remodeling and causes Barth syndrome (BTHS), an X-linked human disease (PMID: 16973164). BTHS patients seem to lack acyl specificity and consequently, many potential cardiolipin species can exist (PMID: 16226238).

References:
PMID 16678169, PMID 21173190, PMID 22409430, PMID 18238778, PMID 16460752, PMID 24549054, PMID 7772607, PMID 14702039, PMID 17974005